One subsystem of Path2Models BMID000000141183, a genome-scale metabolic model of Francisella sp. (strain TX077308): 11 reactions and 9 genes.
The model assigns no subsystems; reactions are grouped by the KEGG pathway of their KEGG reaction, so a group may be only a fragment of its pathway. Arrows are two-way because the pipeline did not curate directions.

1. ATP:thiamine-diphosphate phosphotransferase, EC 2.7.4.15, 2.7.6.2
   Thiamin triphosphate + ADP <-> ATP + Thiamine diphosphate  (intracellular)
   Genes: F7308_1656

2. ATP:thiamine diphosphotransferase, EC 2.7.6.2
   H(+) + AMP + Thiamine diphosphate <-> ATP + Thiamine  (intracellular)
   Genes: F7308_1656

3. Thiamin-triphosphate phosphohydrolase, EC 3.6.1.28
   Thiamin triphosphate + H2O <-> H(+) + Thiamine diphosphate + phosphate  (intracellular)
   Genes: F7308_1656

4. glycine oxidase, EC 1.4.3.19
   2-iminoacetate <-> glycine  (intracellular)
   Genes: F7308_1156

5. L-cysteine:[ThiI] sulfurtransferase, EC 2.8.1.7
   L-cysteine zwitterion + [Enzyme]-cysteine <-> L-alanine zwitterion + [Enzyme]-S-sulfanylcysteine  (intracellular)
   Genes: F7308_1077 or F7308_1624

6. ATP:4-amino-2-methyl-5-phosphomethylpyrimidine phosphotransferase, EC 2.7.4.7
   2-Methyl-4-amino-5-hydroxymethylpyrimidine diphosphate + ADP <-> ATP + 4-amino-2-methyl-5-phosphonatomethylpyrimidine(2-)  (intracellular)
   Genes: F7308_1159 or MetaCyc_GHZ6_1193_MONOMER

7. ATP:4-amino-5-hydroxymethyl-2-methylpyrimidine 5-phosphotransferase, EC 2.7.1.49
   H(+) + ADP + 4-amino-2-methyl-5-phosphonatomethylpyrimidine(2-) <-> ATP + 4-amino-5-hydroxymethyl-2-methylpyrimidine  (intracellular)
   Genes: F7308_1159 or MetaCyc_GHZ6_1193_MONOMER

8. R03472
   4-amino-5-hydroxymethyl-2-methylpyrimidine <-> 5-amino-1-(5-phosphonato-D-ribosyl)imidazol-3-ium  (intracellular)
   Genes: F7308_1155

9. 2-methyl-4-amino-5-hydroxymethylpyrimidine-diphosphate:4-methyl-5-(2-phosphoethyl)-thiazole 2-methyl-4-aminopyridine-5-methenyltransferase, EC 2.5.1.3
   H(+) + 2-Methyl-4-amino-5-hydroxymethylpyrimidine diphosphate + 4-methyl-5-(2-phosphonatooxyethyl)thiazole(2-) <-> diphosphate(3-) + thiamine(1+) monophosphate(2-)  (intracellular)
   Genes: F7308_1159

10. 1-Deoxy-D-xylulose-5-phosphate pyruvate-lyase (carboxylating), EC 2.2.1.7
   H(+) + pyruvate + D-glyceraldehyde 3-phosphate <-> CO(2) + 1-deoxy-D-xylulose 5-phosphate(2-)  (intracellular)
   Genes: F7308_1408 or MetaCyc_GHZ6_1442_MONOMER

11. 2-(2-carboxy-4-methylthiazol-5-yl)ethyl phosphate isomerase, EC 5.3.99.10
   2-(2-carboxy-4-methylthiazol-5-yl)ethyl phosphate <-> (R,Z)- 2-(2-carboxy-4-methylthiazol-5(2H)-ylidene)ethyl phosphate  (intracellular)

Genes: F7308_1656, F7308_1156, F7308_1077, F7308_1624, F7308_1155, F7308_1159, MetaCyc_GHZ6_1193_MONOMER, F7308_1408, MetaCyc_GHZ6_1442_MONOMER

Subsystem: Thiamine metabolism